erythritol biosynthesis I in an organism or community that the file does not name
Subsystem of filtered-Reactions.tbl (DriesClose/Validation-PaRMMoSaHN), a genome-scale metabolic model of an organism or community that the file does not name. It holds 4 reactions and 5 genes.

reaction | equation | compartment | EC | gene rule | PMID
rxn00536_c0: Ethanol:NADP+ oxidoreductase | NADP + Ethanol <=> H+ + NADPH + Acetaldehyde | cytosol | 1.1.1.2 | KDHFCO_12640 | -
rxn00765_c0: Glycerol:NADP+ oxidoreductase | NADP + Glycerol <=> H+ + NADPH + D-Glyceraldehyde | cytosol | 1.1.1.21, 1.1.1.139 | KDHFCO_01455 or KDHFCO_01865 or KDHFCO_06540 or KDHFCO_10675 or KDHFCO_12640 | -
rxn01939_c0: indole-3-ethanol:NADP+ oxidoreductase | NADP + Tryptophol <=> H+ + NADPH + Indoleacetaldehyde | cytosol | 1.1.1.2 | KDHFCO_12640 | -
rxn03546_c0: 6-Hydroxyhexanoate:NADP+ oxidoreductase | NADP + 6-Hydroxyhexanoate <=> H+ + NADPH + 6-Oxohexanoate | cytosol | 1.1.1.2 | KDHFCO_12640 | -

Genes: KDHFCO_12640, KDHFCO_01455, KDHFCO_01865, KDHFCO_06540, KDHFCO_10675